Fatty acid biosynthesis in Staphylococcus aureus
Subsystem of 72759.16 (emmamglass/PATHGENN), a genome-scale metabolic model of Staphylococcus aureus. It holds 39 reactions and 17 genes.
The model file names no subsystems; reactions are grouped by the subsystem or pathway that their identifiers have in BiGG, VMH, KEGG or MetaCyc, so a group may be only a fragment of its pathway.
Gene identifiers with a prefix, such as sau:SA1522, appear to be sequence matches in KEGG and can belong to other species.

1. ACCOACr, EC 6.4.1.2
   Acetyl-CoA + H2CO3 + ATP → Malonyl-CoA + ADP + Phosphate + H+  (cytosol)
   Genes: sau:SA1522 or sau:SA1357 or sau:SA1435 or sau:SA1358 or sau:SA1523 or sau:SA1434

2. FabD, EC 2.3.1.39, 2.3.1.85, 2.3.1.86
   H+ + Malonyl-CoA + ACP ⇌ CoA + Malonyl-acyl-carrierprotein-  (cytosol)
   Genes: sau:SA1073

3. 3-oxo-hexanoyl-[acyl-carrier protein] synthase, EC 2.3.1.179, 2.3.1.180, 2.3.1.41
   Butyryl-ACP + Malonyl-acyl-carrierprotein- ⇌ CO2 + 3-Oxohexanoyl-[acp] + ACP  (cytosol)
   Genes: sau:SA0843

4. 3-Hydroxyhexanoyl-[Acyl-Carrier Protein] Reductase, EC 1.1.1.100, 2.3.1.85, 2.3.1.86
   D-3-Hydroxyhexanoyl-[acp] + NADP ⇌ NADPH + 3-Oxohexanoyl-[acp]  (cytosol)
   Genes: sau:SA1123 or orh:Ornrh_2321 or sac:SACOL1245 or dte:Dester_1016

5. 3-oxoacyl-[acyl-carrier-protein] synthase, EC 2.3.1.179, 2.3.1.180, 2.3.1.41
   Myristoyl-ACP + Malonyl-acyl-carrierprotein- ⇌ 3-oxohexadecanoyl-acp + CO2 + ACP  (cytosol)
   Genes: sau:SA0843

6. (3R)-3-Hydroxypalmitoyl-[acyl-carrier-protein]:NADP+ oxidoreductase, EC 1.1.1.100, 2.3.1.85, 2.3.1.86
   R-3-hydroxypalmitoyl-acyl-carrierprotein- + NADP + 2 H+ ⇌ NADPH + 3-oxohexadecanoyl-acp  (cytosol)
   Genes: sau:SA1123 or orh:Ornrh_2321 or sac:SACOL1245 or dte:Dester_1016

7. 3-oxo-decanoyl-[acyl-carrier protein] synthase, EC 2.3.1.179, 2.3.1.180, 2.3.1.41
   Octanoyl-ACP + Malonyl-acyl-carrierprotein- ⇌ 3-oxodecanoyl-acp + CO2 + ACP  (cytosol)
   Genes: sau:SA0843

8. (3R)-3-Hydroxydecanoyl-[acyl-carrier-protein]:NADP+ oxidoreductase, EC 1.1.1.100, 2.3.1.85, 2.3.1.86
   (R)-3-Hydroxydecanoyl-[acyl-carrier protein] + NADP ⇌ NADPH + H+ + 3-oxodecanoyl-acp  (cytosol)
   Genes: sau:SA1123 or orh:Ornrh_2321 or sac:SACOL1245 or dte:Dester_1016

9. Beta-Ketoacyl-Acp Synthetase, EC 2.3.1.179, 2.3.1.180, 2.3.1.41
   Dodecanoyl-ACP + Malonyl-acyl-carrierprotein- ⇌ 3-oxotetradecanoyl-acp + CO2 + ACP  (cytosol)
   Genes: sau:SA0843

10. 3-Oxo-Meristoyl-[Acyl-Carrier Protein] Reductase, EC 1.1.1.100, 2.3.1.85, 2.3.1.86
   HMA + NADP ⇌ NADPH + 3-oxotetradecanoyl-acp  (cytosol)
   Genes: sau:SA1123 or orh:Ornrh_2321 or sac:SACOL1245 or dte:Dester_1016

11. 3-oxo-octanoyl-[acyl-carrier protein] synthase, EC 2.3.1.179, 2.3.1.180, 2.3.1.41
   Hexanoyl-ACP + H+ + Malonyl-acyl-carrierprotein- ⇌ 3-oxooctanoyl-acp + CO2 + ACP  (cytosol)
   Genes: sau:SA0843

12. (3R)-3-Hydroxyoctanoyl-[acyl-carrier-protein]:NADP+ oxidoreductase, EC 1.1.1.100, 2.3.1.85, 2.3.1.86
   (R)-3-Hydroxyoctanoyl-[acyl-carrier protein] + NADP ⇌ NADPH + H+ + 3-oxooctanoyl-acp  (cytosol)
   Genes: sau:SA1123 or orh:Ornrh_2321 or sac:SACOL1245 or dte:Dester_1016

13. Acetoacetyl-[Acyl-Carrier Protein] Synthase, EC 2.3.1.179, 2.3.1.180, 2.3.1.41
   Acetyl-ACP + Malonyl-acyl-carrierprotein- ⇌ Acetoacetyl-ACP + CO2 + ACP  (cytosol)
   Genes: sau:SA0843

14. (3R)-3-Hydroxybutanoyl-[acyl-carrier protein]:NADP+ oxidoreductase, EC 1.1.1.100, 2.3.1.85, 2.3.1.86
   (R)-3-Hydroxybutanoyl-[acyl-carrier protein] + NADP ⇌ NADPH + Acetoacetyl-ACP  (cytosol)
   Genes: sau:SA1123 or orh:Ornrh_2321 or sac:SACOL1245 or dte:Dester_1016

15. 3-oxo-dodecanoyl-[acyl-carrier protein] synthase, EC 2.3.1.179, 2.3.1.180, 2.3.1.41
   Decanoyl-ACP + Malonyl-acyl-carrierprotein- ⇌ 3-oxododecanoyl-acp + CO2 + ACP  (cytosol)
   Genes: sau:SA0843

16. 3-Oxo-Dodecanoyl-[Acyl-Carrier Protein] Reductase, EC 1.1.1.100, 2.3.1.85, 2.3.1.86
   D-3-Hydroxydodecanoyl-[acp] + NADP ⇌ NADPH + 3-oxododecanoyl-acp  (cytosol)
   Genes: sau:SA1123 or orh:Ornrh_2321 or sac:SACOL1245 or dte:Dester_1016

17. 3-Oxoacyl-[Acyl-Carrier-Protein] Synthase Homolog, EC 2.3.1.-, 2.3.1.179, 2.3.1.41
   hexadecanoyl-acp + H+ + Malonyl-acyl-carrierprotein- ⇌ 3-Oxostearoyl-[acp] + CO2 + ACP  (cytosol)
   Genes: sau:SA0843

18. Acyl-Coenzyme A Ligase, EC 6.2.1.3
   Palmitate + ATP + CoA → Palmitoyl-CoA + PPi + AMP + H+  (cytosol)
   Genes: bgm:CAL15_20670 or saue:RSAU_000528 or sau:SA0226

19. C-acyltransferase(decarboxylating, oxoacyl- and enoyl-reducing), EC 1.3.1.9, 2.3.1.86
   NAD + Myristoyl-ACP ⇌ (2E)-Tetradecenoyl-[acp] + NADH + 2 H+  (cytosol)
   Genes: sau:SA0869

20. C-acyltransferase(decarboxylating, oxoacyl- and enoyl-reducing and, EC 1.3.1.10, 2.3.1.85
   NADP + Myristoyl-ACP ⇌ NADPH + 2 H+ + (2E)-Tetradecenoyl-[acp]  (cytosol)
   Genes: sau:SA0869

21. Fatty-Acid Synthase, EC 2.3.1.85, 2.3.1.86, 4.2.1.59
   HMA ⇌ H2O + (2E)-Tetradecenoyl-[acp]  (cytosol)
   Genes: sau:SA1901

22. Fatty-Acid Synthase, EC 2.3.1.85, 2.3.1.86, 4.2.1.58
   (R)-3-Hydroxyoctanoyl-[acyl-carrier protein] ⇌ H2O + (2E)-Octenoyl-[acp]  (cytosol)
   Genes: sau:SA1901

23. Enoyl-[Acyl-Carrier-Protein] Reductase (Nadph) (N-C8:0), EC 1.3.1.10, 1.3.1.39, 2.3.1.85
   (2E)-Octenoyl-[acp] + NADPH + H+ ⇌ NADP + Octanoyl-ACP  (cytosol)
   Genes: sau:SA0869

24. Trans Oct-2-Enoyl-[Acp] Reductase, EC 1.3.1.9, 2.3.1.86
   NAD + Octanoyl-ACP ⇌ NADH + H+ + (2E)-Octenoyl-[acp]  (cytosol)
   Genes: sau:SA0869

25. Fatty-Acid Synthase, EC 2.3.1.85, 2.3.1.86, 4.2.1.58
   D-3-Hydroxyhexanoyl-[acp] ⇌ H2O + (2E)-Hexenoyl-[acp]  (cytosol)
   Genes: sau:SA1901

26. Enoyl-[Acyl-Carrier-Protein] Reductase (Nadph) (N-C6:0), EC 1.3.1.10, 1.3.1.39, 2.3.1.85
   (2E)-Hexenoyl-[acp] + NADPH + H+ ⇌ NADP + Hexanoyl-ACP  (cytosol)
   Genes: sau:SA0869

27. Trans Hex-2-Enoyl-[Acp]-Reductase, EC 1.3.1.9, 2.3.1.86
   NAD + Hexanoyl-ACP ⇌ NADH + H+ + (2E)-Hexenoyl-[acp]  (cytosol)
   Genes: sau:SA0869

28. Fatty-Acid Synthase, EC 2.3.1.85, 2.3.1.86, 4.2.1.58
   (R)-3-Hydroxydecanoyl-[acyl-carrier protein] ⇌ H2O + H+ + (2E)-Decenoyl-[acp]  (cytosol)
   Genes: sau:SA1901

29. 2enoyl-acp reductase (c10:0), EC 1.3.1.9, 2.3.1.86
   NAD + Decanoyl-ACP ⇌ (2E)-Decenoyl-[acp] + NADH + 2 H+  (cytosol)
   Genes: sau:SA0869

30. Enoyl-[Acyl-Carrier-Protein] Reductase (Nadph) (N-C10:0), EC 1.3.1.10, 2.3.1.85
   NADPH + 2 H+ + (2E)-Decenoyl-[acp] ⇌ NADP + Decanoyl-ACP  (cytosol)
   Genes: sau:SA0869

31. Crotonoyl-[Acyl-Carrier-Protein] Hydratase, EC 4.2.1.58
   (R)-3-Hydroxybutanoyl-[acyl-carrier protein] ⇌ H2O + But-2-enoyl-[acyl-carrier protein]  (cytosol)
   Genes: sau:SA1901

32. 2enoyl-acp reductase (c4:0), EC 1.3.1.9, 2.3.1.86
   NAD + Butyryl-ACP ⇌ But-2-enoyl-[acyl-carrier protein] + NADH + 2 H+  (cytosol)
   Genes: sau:SA0869

33. Enoyl-[Acyl-Carrier-Protein] Reductase (Nadph) (N-C4:0), EC 1.3.1.10
   NADPH + 2 H+ + But-2-enoyl-[acyl-carrier protein] ⇌ NADP + Butyryl-ACP  (cytosol)
   Genes: sau:SA0869

34. Fatty-Acid Synthase, EC 2.3.1.85, 2.3.1.86, 4.2.1.58
   D-3-Hydroxydodecanoyl-[acp] ⇌ H2O + (2E)-Dodecenoyl-[acp]  (cytosol)
   Genes: sau:SA1901

35. Trans Dodec-2-Enoyl-[Acp] Reductase, EC 1.3.1.9, 2.3.1.86
   NAD + Dodecanoyl-ACP ⇌ (2E)-Dodecenoyl-[acp] + NADH + 2 H+  (cytosol)
   Genes: sau:SA0869

36. Enoyl-[Acyl-Carrier-Protein] Reductase (Nadph) (N-C12:0), EC 1.3.1.10, 1.3.1.39, 2.3.1.85
   NADPH + 2 H+ + (2E)-Dodecenoyl-[acp] ⇌ NADP + Dodecanoyl-ACP  (cytosol)
   Genes: sau:SA0869

37. Fatty-Acid Synthase, EC 2.3.1.85, 2.3.1.86, 4.2.1.61
   2 H+ + R-3-hydroxypalmitoyl-acyl-carrierprotein- ⇌ H2O + (2E)-Hexadecenoyl-[acp]  (cytosol)
   Genes: sau:SA1901

38. Hexadecanoyl-[Acyl-Carrier Protein:Malonyl-Coa, EC 1.3.1.10, 2.3.1.85
   (2E)-Hexadecenoyl-[acp] + NADPH + H+ ⇌ NADP + hexadecanoyl-acp  (cytosol)
   Genes: sau:SA0869

39. 2enoyl-acp reductase (c16:0), EC 1.3.1.9, 2.3.1.86
   NAD + hexadecanoyl-acp ⇌ NADH + H+ + (2E)-Hexadecenoyl-[acp]  (cytosol)
   Genes: sau:SA0869